Folate biosynthesis - Pseudoalteromonas sp. PS1M3
KEGG pathway psps00790
Organism: Pseudoalteromonas sp. PS1M3 (Prokaryotes > Bacteria > other Gammaproteobacteria > Pseudoalteromonas)
Projected from a reference pathway through KEGG orthologs, so not all of it need apply to this organism.
Only part of this genome's gene assignments is listed here.
Class: Metabolism > Metabolism of cofactors and vitamins

## Tetrahydrofolate biosynthesis, GTP => THF (module M00126, partly present)
Step 1: GTP => Formamidopyrimidine nucleoside triphosphate. GTP + H2O <=> Formamidopyrimidine nucleoside triphosphate (R00428, EC 3.5.4.16). Catalysed by GTP cyclohydrolase IA: folE2_2 (PS1M3_31700); GTP cyclohydrolase IB: folE2_1 (PS1M3_26550).
Step 2: Formamidopyrimidine nucleoside triphosphate => 2,5-Diaminopyrimidine nucleoside triphosphate. Formamidopyrimidine nucleoside triphosphate + H2O <=> 2,5-Diaminopyrimidine nucleoside triphosphate + Formate (R05046, EC 3.5.4.16). Catalysed by GTP cyclohydrolase IA: folE2_2; GTP cyclohydrolase IB: folE2_1.
Step 3: 2,5-Diaminopyrimidine nucleoside triphosphate <=> 2,5-Diamino-6-(5'-triphosphoryl-3',4'-trihydroxy-2'-oxopentyl)-amino-4-oxopyrimidine (R05048, EC 3.5.4.16). Catalysed by GTP cyclohydrolase IA: folE2_2; GTP cyclohydrolase IB: folE2_1.
Step 4: 2,5-Diamino-6-(5'-triphosphoryl-3',4'-trihydroxy-2'-oxopentyl)-amino-4-oxopyrimidine => 7,8-Dihydroneopterin 3'-triphosphate. 7,8-Dihydroneopterin 3'-triphosphate + H2O <=> 2,5-Diamino-6-(5'-triphosphoryl-3',4'-trihydroxy-2'-oxopentyl)-amino-4-oxopyrimidine (R04639, EC 3.5.4.16). Catalysed by GTP cyclohydrolase IA: folE2_2; GTP cyclohydrolase IB: folE2_1.
Step 5: 7,8-Dihydroneopterin 3'-triphosphate => Dihydroneopterin phosphate. Reaction R04638.
Step 6: Dihydroneopterin phosphate => 7,8-Dihydroneopterin. Reaction R04621.
- Alternative to steps 5-6: 7,8-Dihydroneopterin 3'-triphosphate => 7,8-Dihydroneopterin. 7,8-Dihydroneopterin 3'-triphosphate + 3 H2O <=> 7,8-Dihydroneopterin + 3 Orthophosphate (R04620, EC 3.1.3.1). Catalysed by alkaline phosphatase: phoA_1 (PS1M3_32120), phoA_2 (PS1M3_32130), PS1M3_38250.
Step 7: 7,8-Dihydroneopterin => 6-(Hydroxymethyl)-7,8-dihydropterin. 7,8-Dihydroneopterin <=> Glycolaldehyde + 6-(Hydroxymethyl)-7,8-dihydropterin (R03504, EC 4.1.2.25). Catalysed by 7,8-dihydroneopterin aldolase/epimerase/oxygenase: folB (PS1M3_06650).
Step 8: 6-(Hydroxymethyl)-7,8-dihydropterin => 6-Hydroxymethyl-7,8-dihydropterin diphosphate. Reaction R03503.
Step 9: From the product of step 7: 6-(Hydroxymethyl)-7,8-dihydropterin => Dihydropteroate. 6-(Hydroxymethyl)-7,8-dihydropterin + 4-Aminobenzoate <=> Dihydropteroate + H2O (R03066, EC 2.5.1.15). Catalysed by dihydropteroate synthase: folP (PS1M3_08920).
Step 10: From the product of step 8: 6-Hydroxymethyl-7,8-dihydropterin diphosphate => Dihydropteroate. 6-Hydroxymethyl-7,8-dihydropterin diphosphate + 4-Aminobenzoate <=> Diphosphate + Dihydropteroate (R03067, EC 2.5.1.15). Catalysed by dihydropteroate synthase: folP.
Step 11: Dihydropteroate => Dihydrofolate. ATP + Dihydropteroate + L-Glutamate <=> ADP + Orthophosphate + Dihydrofolate (R02237, EC 6.3.2.12, 6.3.2.17). Catalysed by dihydrofolate synthase / folylpolyglutamate synthase: folC (PS1M3_09080).
Step 12: Dihydrofolate <=> Tetrahydrofolate. Tetrahydrofolate + NAD+ <=> Dihydrofolate + NADH + H+ (R00936, EC 1.5.1.3). Catalysed by dihydrofolate reductase: folA (PS1M3_28410). Alternatively: Tetrahydrofolate + NADP+ <=> Dihydrofolate + NADPH + H+ (R00939, EC 1.5.1.3). Catalysed by dihydrofolate reductase: folA.

## PreQ1 biosynthesis, GTP => 7-Aminomethyl-7-deazaguanine (module M00988, partly present)
Step 1: GTP => Formamidopyrimidine nucleoside triphosphate. Reaction R00428 (folE2_2, folE2_1), as in step 1 of module M00126.
Step 2: Formamidopyrimidine nucleoside triphosphate => 2,5-Diaminopyrimidine nucleoside triphosphate. Reaction R05046 (folE2_2, folE2_1), as in step 2 of module M00126.
Step 3: 2,5-Diaminopyrimidine nucleoside triphosphate => 2,5-Diamino-6-(5'-triphosphoryl-3',4'-trihydroxy-2'-oxopentyl)-amino-4-oxopyrimidine. Reaction R05048 (folE2_2, folE2_1), as in step 3 of module M00126.
Step 4: 2,5-Diamino-6-(5'-triphosphoryl-3',4'-trihydroxy-2'-oxopentyl)-amino-4-oxopyrimidine => 7,8-Dihydroneopterin 3'-triphosphate. Reaction R04639 (folE2_2, folE2_1), as in step 4 of module M00126.
Step 5: 7,8-Dihydroneopterin 3'-triphosphate => 6-Carboxy-5,6,7,8-tetrahydropterin. Reaction R09959.
Step 6: 6-Carboxy-5,6,7,8-tetrahydropterin => 7-Carboxy-7-carbaguanine. 6-Carboxy-5,6,7,8-tetrahydropterin <=> 7-Carboxy-7-carbaguanine + Ammonia (R10002, EC 4.3.99.3). Catalysed by 7-carboxy-7-deazaguanine synthase: queE (PS1M3_20160).
Step 7: 7-Carboxy-7-carbaguanine => 7-Cyano-7-carbaguanine. 2 ATP + Ammonia + 7-Carboxy-7-carbaguanine <=> 2 AMP + 2 Diphosphate + 7-Cyano-7-carbaguanine (R09978, EC 6.3.4.20). Catalysed by 7-cyano-7-deazaguanine synthase: queC (PS1M3_20170).
Step 8: 7-Cyano-7-carbaguanine => 7-Aminomethyl-7-carbaguanine. 7-Aminomethyl-7-carbaguanine + 2 NADP+ <=> 7-Cyano-7-carbaguanine + 2 NADPH + 2 H+ (R07605, EC 1.7.1.13). Catalysed by 7-cyano-7-deazaguanine reductase: queF (PS1M3_10600).

## Molybdenum cofactor biosynthesis, GTP => molybdenum cofactor (module M00880, partly present)
Step 1: GTP => (8S)-3',8-Cyclo-7,8-dihydroguanosine 5'-triphosphate. GTP + S-Adenosyl-L-methionine + Reduced acceptor <=> (8S)-3',8-Cyclo-7,8-dihydroguanosine 5'-triphosphate + 5'-Deoxyadenosine + L-Methionine + Acceptor (R09394, EC 4.1.99.22). Catalysed by GTP 3',8-cyclase: moaA_1 (PS1M3_17910), moaA_2 (PS1M3_36980).
Step 2: (8S)-3',8-Cyclo-7,8-dihydroguanosine 5'-triphosphate => Precursor Z. (8S)-3',8-Cyclo-7,8-dihydroguanosine 5'-triphosphate + H2O <=> Precursor Z + Diphosphate (R11372, EC 4.6.1.17). Catalysed by cyclic pyranopterin monophosphate synthase: moaC (PS1M3_17880).
Step 3: Precursor Z => Molybdopterin. Precursor Z + 2 Thiocarboxy-[sulfur-carrier protein] <=> Molybdopterin + 2 Sulfur-carrier protein (R09395, EC 2.8.1.12). Catalysed by molybdopterin synthase catalytic subunit: moaE (PS1M3_17860).
Step 4: Molybdopterin => Adenylated molybdopterin. ATP + Molybdopterin <=> Diphosphate + Adenylated molybdopterin (R09726, EC 2.7.7.75). Catalysed by molybdopterin adenylyltransferase: PS1M3_17890.
Step 5: Adenylated molybdopterin => Molybdoenzyme molybdenum cofactor. Reaction R09735.

## Further reactions
- GTP => 2,5-Diamino-6-(5-phospho-D-ribosylamino)pyrimidin-4(3H)-one. GTP + 4 H2O <=> Formate + 2,5-Diamino-6-(5-phospho-D-ribosylamino)pyrimidin-4(3H)-one + 2 Orthophosphate (R00425, EC 3.5.4.25). Catalysed by GTP cyclohydrolase II: ribA (PS1M3_26740); 3,4-dihydroxy 2-butanone 4-phosphate synthase / GTP cyclohydrolase II: ribB (PS1M3_06170).
- 7,8-Dihydroneopterin => 7,8-Dihydroxanthopterin. 7,8-Dihydroneopterin + Oxygen <=> 7,8-Dihydroxanthopterin + Formate + Glycolaldehyde (R11037, EC 1.13.11.81). Catalysed by 7,8-dihydroneopterin aldolase/epimerase/oxygenase: folB.
- 7,8-Dihydroneopterin <=> 7,8-Dihydromonapterin (R11073, EC 5.1.99.8). Catalysed by 7,8-dihydroneopterin aldolase/epimerase/oxygenase: folB.
- Dihydrofolate <=> Folate. Dihydrofolate + NAD+ <=> Folate + NADH + H+ (R02235, EC 1.5.1.3). Catalysed by dihydrofolate reductase: folA.
- Folate => Tetrahydrofolate. Tetrahydrofolate + 2 NAD+ <=> Folate + 2 NADH + 2 H+ (R00937, EC 1.5.1.3). Catalysed by dihydrofolate reductase: folA.
- Tetrahydrofolate <=> THF-L-glutamate. ATP + Tetrahydrofolate + L-Glutamate <=> ADP + Orthophosphate + THF-L-glutamate (R00942, EC 6.3.2.17). Catalysed by dihydrofolate synthase / folylpolyglutamate synthase: folC.
- Folate => Tetrahydrofolate. Tetrahydrofolate + 2 NADP+ <=> Folate + 2 NADPH + 2 H+ (R00940, EC 1.5.1.3). Catalysed by dihydrofolate reductase: folA.
- Dihydrofolate <=> Folate. Dihydrofolate + NADP+ <=> Folate + NADPH + H+ (R02236, EC 1.5.1.3). Catalysed by dihydrofolate reductase: folA.
- Tetrahydrobiopterin => 4a-Hydroxytetrahydrobiopterin. L-Phenylalanine + Tetrahydrobiopterin + Oxygen <=> L-Tyrosine + 4a-Hydroxytetrahydrobiopterin (R07211, EC 1.14.16.1). Catalysed by phenylalanine-4-hydroxylase: phhA (PS1M3_09830).
- 7,8-Dihydrobiopterin => Tetrahydrobiopterin. Tetrahydrobiopterin + NADP+ <=> 7,8-Dihydrobiopterin + NADPH + H+ (R11765, EC 1.5.1.3). Catalysed by dihydrofolate reductase: folA.
- Chorismate => 4-Amino-4-deoxychorismate. Chorismate + L-Glutamine <=> 4-Amino-4-deoxychorismate + L-Glutamate (R01716, EC 2.6.1.85). Catalysed by para-aminobenzoate synthetase component I: pabB (PS1M3_19720).
- 4-Amino-4-deoxychorismate => 4-Aminobenzoate. 4-Amino-4-deoxychorismate <=> 4-Aminobenzoate + Pyruvate (R05553, EC 4.1.3.38). Catalysed by 4-amino-4-deoxychorismate lyase: pabC (PS1M3_12430).
- THF-polyglutamate <=> THF-polyglutamate. ATP + THF-polyglutamate(n) + L-Glutamate <=> ADP + Orthophosphate + THF-polyglutamate(n+1) (R04241, EC 6.3.2.17). Catalysed by dihydrofolate synthase / folylpolyglutamate synthase: folC.
